Sphingolipid metabolism in Salmonella enterica subsp enterica serovar Typhimurium str STm6
Subsystem of AGORA2 Salmonella enterica subsp enterica serovar Typhimurium str STm6, a genome-scale metabolic model of Salmonella enterica subsp enterica serovar Typhimurium str STm6, version 2.01. It holds 8 reactions and 7 genes.

1. N-Acetyl-D-galactosaminyl-(N-acetylneuraminyl)-D-galactosyl-D-glucosylceramide Hydrolase
   N-Acetyl-D-galactosaminyl-1,4-beta-N-acetylneuraminyl-2,3-alpha-D- galactosyl-1,4-beta-D-glucosylceramide + H2O <=> N-acetylneuraminate + GA2  (cytosol)
   Genes: B575_RS29475 or WP_000871560.1

2. (N-Acetylneuraminyl)-D-galactosyl-D-glucosylceramide hydrolase
   beta-D-Galactosyl-1,4-beta-D-glucosylceramide + N-acetylneuraminate <=> alpha-N-acetylneuraminosyl-(2->3)-beta-D-galactosyl-(1->4)-beta-D-glucosylceramide(1-) + H2O  (cytosol)
   Genes: WP_000871560.1 or B575_RS29475

3. Sialidase, Cytosol (Neu2)
   N-acetylneuraminosyl-D-galactosyl-N-acetyl-D-galactosaminyl-(N-acetylneuraminosyl)-D-galactosyl-D-glucosylceramide dianion + H2O => N-acetylneuraminate + ganglioside GM1  (cytosol)
   Genes: B575_RS29475 or WP_000871560.1

4. Serine C-Palmitoyltransferase, EC 2.3.1.50
   H+ + Palmitoyl-CoA (n-C16:0CoA) + L-serine => (2S)-1-hydroxy-3-oxooctadecan-2-aminium + CO2 + CoA  (cytosol)
   Genes: WP_000149714.1
   KEGG R01281; MetaNetX MNXR104347

5. S-Adenosyl-L-Methionine:Methylethanolamine Phosphate N-Methyltransferase, EC 2.1.1.103
   N-methylethanolaminium phosphate(1-) + S-Adenosyl-L-methionine <=> Phosphodimethylethanolamine + S-Adenosyl-L-homocysteine + 2 H+  (cytosol)
   Genes: WP_000138962.1
   KEGG R06868; MetaNetX MNXR105385

6. S-Adenosyl-L-Methionine:Phosphodimethylethanolamine N-Methyltransferase, EC 2.1.1.103
   Phosphodimethylethanolamine + S-Adenosyl-L-methionine <=> S-Adenosyl-L-homocysteine + choline phosphate(1-)  (cytosol)
   Genes: WP_000138962.1
   KEGG R06869; MetaNetX MNXR105386

7. Sphingomyelin Phosphodiesterase, EC 3.1.4.12
   H2O + sphingomyelin betaine => choline phosphate(1-) + N-acylsphingosine + H+  (cytosol)
   Genes: B575_RS41910 or WP_001743107.1

8. Sphingomyelin Synthase (Homo Sapiens)
   N-acylsphingosine + Phosphatidylcholine => diglyceride + sphingomyelin betaine  (cytosol)
   Genes: WP_000458893.1
   MetaNetX MNXR104453